Monoterpenoid biosynthesis in Helicobacter pylori oki673
Subsystem of 1382925.3 (emmamglass/reconstructor), a genome-scale metabolic model of Helicobacter pylori oki673. It holds 3 reactions and 1 gene.
The model file names no subsystems; reactions are grouped by the subsystem or pathway that their identifiers have in BiGG, VMH, KEGG or MetaCyc, so a group may be only a fragment of its pathway.

reaction | equation | compartment | EC | gene rule | PMID
rxn01786_c: (-)-Limonene,NADPH:oxygen oxidoreductase (6-hydroxylating) | Limonene + NADPH + O2 + H+ => (-)-trans-Carveol + H2O + NADP | cytosol | 1.14.13.48 | ag:AAC25032 | -
rxn19263_c: Carveol Dehydrogenase | NADP + (-)-trans-Carveol <=> Carvol + NADPH + H+ | cytosol | 1.1.1.243 | ag:AAC25032 | -
rxn01788_c: (-)-Limonene,NADPH:oxygen oxidoreductase (7-hydroxylating) | NADPH + O2 + H+ + Limonene => Perillyl alcohol + H2O + NADP | cytosol | 1.14.13.49 | ag:AAC25032 | -